One subsystem of B_bin.2 (SizheQiu/OralMicroIX), a genome-scale metabolic model of an organism or community that the file does not name: 7 reactions and 2 genes.
The model file names no subsystems; reactions are grouped by the subsystem or pathway that their identifiers have in BiGG, VMH, KEGG or MetaCyc, so a group may be only a fragment of its pathway.

1. 2-oxoisovalerate dehydrogenase (acylating; 4-methyl-2-oxopentaoate), EC 1.2.1.25
   4-Methyl-2-oxopentanoate + CoA + NAD+ <-> CO2 + Isovaleryl-CoA + NADH  (cytosol)
   Genes: k141_327008_length_7910_cov_8_3943_6
   Rhea 25177, 25178; KEGG R01651; MetaNetX MNXR102172

2. 2-oxoisovalerate dehydrogenase (acylating; 3-methyl-2-oxobutanoate), EC 1.2.1.25
   3-Methyl-2-oxobutanoate + CoA + NAD+ -> CO2 + Isobutyryl-CoA + NADH  (cytosol)
   Genes: k141_327008_length_7910_cov_8_3943_6
   Rhea 13997, 13998; KEGG R01210; MetaNetX MNXR102173

3. 2-oxoisovalerate dehydrogenase (acylating; 3-methyl-2-oxopentanoate), EC 1.2.1.25
   (S)-3-Methyl-2-oxopentanoate + CoA + NAD+ -> 2-Methylbutanoyl-CoA + CO2 + NADH  (cytosol)
   Genes: k141_327008_length_7910_cov_8_3943_6
   Rhea 30907, 30908; MetaNetX MNXR102174

4. 2-oxoisovalerate dehydrogenase (acylating; 3-methyl-2-oxopentanoate), EC 1.3.99.3
   2-Methylbutanoyl-CoA + FAD -> Trans-2-Methylbut-2-enoyl-CoA + FADH2  (cytosol)
   Rhea 43780, 43781; MetaNetX MNXR95306

5. 2 Methylprop 2 enoyl CoA  2 Methylbut 2 enoyl CoA, EC 4.2.1.17
   Trans-2-Methylbut-2-enoyl-CoA + H2O -> (S)-3-Hydroxy-2-methylbutyryl-CoA  (cytosol)
   Rhea 31119, 31120; KEGG R04204; MetaNetX MNXR97894

6. 3 hydroxyacyl CoA dehydrogenase  2 Methylacetoacetyl CoA, EC 1.1.1.178, 1.1.1.35
   (S)-3-Hydroxy-2-methylbutyryl-CoA + NAD+ <-> 2-Methyl-3-acetoacetyl-CoA + H+ + NADH  (cytosol)
   Genes: k141_999916_length_62521_cov_10_0000_63
   Rhea 13281, 13282; KEGG R04203; MetaNetX MNXR100550

7. 2-Methylacetyl-CoA thiolase, EC 2.3.1.16, 2.3.1.9
   2-Methyl-3-acetoacetyl-CoA + CoA -> Acetyl-CoA + Propanoyl-CoA  (cytosol)
   Rhea 30719, 30720; KEGG R00927; MetaNetX MNXR95195

Subsystem: Valine, leucine and isoleucine degradation